# beta-Lactam resistance - Synechococcus sp. KORDI-49
KEGG pathway synr01501
Organism: Synechococcus sp. KORDI-49 (Prokaryotes > Bacteria > Cyanobacteriota > Synechococcus)
The steps and any description are KEGG's general ones. This genome's genes are matched to them by orthology.
Class: Human Diseases > Drug resistance: antimicrobial

Interactions and regulation (reference wiring, genes placed by orthology)
- KR49_04930 [penP] inhibits beta-Lactam antibiotics.
- beta-Lactam antibiotics inhibits KR49_02890 [mrcA]/KR49_13165 [mrcA], KR49_09170 [mrdA], KR49_12635 [ftsI] and the complex of KR49_07030 [acrB] + KR49_07035 [acrA].

Genes
- KR49_04930: hypothetical protein [K17836; EC 3.5.2.6]
- KR49_07035: hypothetical protein [K03585]
- KR49_07030: RND transporter [K18138]
- KR49_02890: peptidoglycan glycosyltransferase [K05366; EC 2.4.99.28, 3.4.16.4]
- KR49_13165: hypothetical protein [K05366; EC 2.4.99.28, 3.4.16.4]
- KR49_09170: penicillin-binding protein [K05515; EC 3.4.16.4]
- KR49_12635: cell division protein FtsI [K03587; EC 3.4.16.4]
